# Degradation of aromatic compounds - Streptococcus suis SC84 (serotype 2)
KEGG pathway sss01220
Organism: Streptococcus suis SC84 (serotype 2) (Prokaryotes > Bacteria > Bacilli > Streptococcus)
Genes are placed on KEGG's reference pathway by orthology. The organism may not use every step.
Class: Pathway map

Microorganisms are known to be capable of degrading diverse chemical substances including man-made chemicals in the environment that are mostly aromatic compounds. This diagram illustrates combination patterns of reaction modules for biodegradation of aromatic compounds, consisting of three main types of ring dihydroxylation modules, followed by meta- or ortho-cleavage modules, together with an optional preprocessing module for converting methyl group to carboxyl group on the aromatic ring.

## Reactions
2-Hydroxymuconate <=> gamma-Oxalocrotonate (R03966, EC 5.3.2.6). Catalysed by 4-oxalocrotonate tautomerase: SSUSC84_0749.
Acetaldehyde => Acetyl-CoA. Acetaldehyde + CoA + NAD+ <=> Acetyl-CoA + NADH + H+ (R00228, EC 1.2.1.10). Catalysed by acetaldehyde dehydrogenase / alcohol dehydrogenase: adhE (SSUSC84_0250).
2-Hydroxy-5-methyl-cis,cis-muconate <=> 2-Oxo-5-methyl-cis-muconate (R05389, EC 5.3.2.6). Catalysed by 4-oxalocrotonate tautomerase: SSUSC84_0749.
1-Hydroxymethylnaphthalene => 1-Naphthaldehyde. 1-Hydroxymethylnaphthalene + NAD+ <=> 1-Naphthaldehyde + NADH + H+ (R06917, EC 1.1.1.1). Catalysed by acetaldehyde dehydrogenase / alcohol dehydrogenase: adhE; alcohol dehydrogenase, propanol-preferring: adhP (SSUSC84_0249).
(2-Naphthyl)methanol => 2-Naphthaldehyde. (2-Naphthyl)methanol + NAD+ <=> 2-Naphthaldehyde + NADH + H+ (R06927, EC 1.1.1.1). Catalysed by acetaldehyde dehydrogenase / alcohol dehydrogenase: adhE; alcohol dehydrogenase, propanol-preferring: adhP.
